Lipopolysaccharide biosynthesis in Bacteroides thetaiotaomicron
Subsystem of 818.23 (emmamglass/PATHGENN), a genome-scale metabolic model of Bacteroides thetaiotaomicron. It holds 20 reactions and 24 genes.
The model file names no subsystems; reactions are grouped by the subsystem or pathway that their identifiers have in BiGG, VMH, KEGG or MetaCyc, so a group may be only a fragment of its pathway.
Identifiers like bth:BT_3697 are KEGG genes, often of other species, which seem to stand in for this genome's matching genes.

1. Udp-2,3-Diacylglucosamine Pyrophosphatase (rxn20046_c), EC 3.6.1.54
   UDP-2,3-bis(3-hydroxytetradecanoyl)glucosamine + H2O => Lipid X + 2 H+ + UMP  (cytosol)
   Genes: bth:BT_3697

2. Udp-2,3-Bis(3-Hydroxytetradecanoyl)Glucosamine:2,3-Bis-(3-Hydroxytetradecanoyl)-Alpha-D-Glucosaminyl-1-Phosphate 2,3-Bis(3-Hydroxytetradecanoyl)-Glucosaminyltransferase (rxn03159_c), EC 2.4.1.182
   UDP-2,3-bis(3-hydroxytetradecanoyl)glucosamine + Lipid X <=> Lipid A disaccharide + UDP  (cytosol)
   Genes: bth:BT_4004 or bacc:BRDCF_p905

3. Lipid-A 4'-Kinase (rxn27286_c), EC 2.7.1.130
   Lipid A disaccharide + ATP <=> Lipid IV(A) + ADP + H+  (cytosol)
   Genes: btho:Btheta7330_01132 or paeu:BN889_03330

4. Cmp-3-Deoxy-D-Manno-Oct-2-Ulosonate:Lipid Iva 3-Deoxy-D-Manno-Oct-2-Ulosonate Transferase (rxn03182_c), EC 2.4.99.12
   CMP-KDO + Lipid IV(A) <=> KDO-lipid IV(A) + CMP + H+  (cytosol)
   Genes: bth:BT_2747 or hhl:Halha_2401

5. Cmp-3-Deoxy-D-Manno-Oct-2-Ulosonate:(Kdo)-Lipid Iva 3-Deoxy-D-Manno-Oct-2-Ulosonate Transferase (rxn03439_c), EC 2.4.99.13
   CMP-KDO + KDO-lipid IV(A) <=> kdo2-lipid iva + CMP + H+  (cytosol)
   Genes: bth:BT_2747 or hhl:Halha_2401

6. LAUROYLACYLTRAN-RXN (rxn20026_c), EC 2.3.1.-, 2.3.1.241
   kdo2-lipid iva + Dodecanoyl-ACP <=> Lauroyl-KDO2-lipid IV(A) + ACP  (cytosol)
   Genes: btho:Btheta7330_00889

7. Endotoxin Synthesis (myristoyl transferase) (rxn06848_c), EC 2.3.1.-
   kdo2-lipid a + ACP <=> Lauroyl-KDO2-lipid IV(A) + Myristoyl-ACP  (cytosol)
   Genes: btrh:F543_17070

8. (R)-3-Hydroxytetradecanoly-[Acyl-Carrier-Protein]:Udp-N-Acetyl-Glucosamine 3-O-(3-Hydroxytetradecanoyl)Transferase (rxn06729_c), EC 2.3.1.129
   UDP-N-acetylglucosamine + H+ + HMA <=> UDP-3-O-(beta-hydroxymyristoyl)-N-acetylglucosamine + ACP  (cytosol)
   Genes: bth:BT_3336 or bth:BT_4205

9. LpxC deacetylase (rxn31098_c), EC 3.5.1.108
   H2O + UDP-3-O-(beta-hydroxymyristoyl)-N-acetylglucosamine <=> UDP-3-O-(beta-hydroxymyristoyl)-D-glucosamine + Acetate  (cytosol)
   Genes: bth:BT_4206

10. (3R)-3-Hydroxymyristoyl-[Acyl-Carrier Protein]:Udp-3-O-[(3R)-3-Hydroxymyristoyl]-Alpha-D-Glucosamine N-Acetyltransferase (rxn06723_c), EC 2.3.1.191
   UDP-2,3-bis(3-hydroxytetradecanoyl)glucosamine + ACP <=> UDP-3-O-(beta-hydroxymyristoyl)-D-glucosamine + HMA  (cytosol)
   Genes: bth:BT_4207

11. Atp:(Kdo)-Lipid Iva 3-Deoxy-Alpha-D-Manno-Oct-2-Ulopyranose 4-Phosphotransferase (rxn21639_c), EC 2.7.1.166
   ATP + KDO-lipid IV(A) <=> 4-O-Phospho-alpha-Kdo-(2->6)-lipid IVA + ADP + H+  (cytosol)
   Genes: dat:HRM2_18250

12. 2-Dehydro-3-deoxy-D-octonate-8-phosphate (rxn32365_c), EC 2.5.1.55, 4.1.2.16
   H2O + Phosphoenolpyruvate + D-Arabinose5-phosphate => Phosphate + 3-Deoxy-D-manno-octulosonate8-phosphate  (cytosol)
   Genes: bth:BT_4321

13. 3-Deoxy-Manno-Octulosonate-8-Phosphatase (rxn32076_c), EC 3.1.3.45
   3-Deoxy-D-manno-octulosonate8-phosphate + H2O => KDO + Phosphate  (cytosol)
   Genes: fbe:FF125_10320 or bth:BT_1677 or btho:Btheta7330_02993

14. CTP:3-deoxy-D-manno-octulosonate cytidylyltransferase (rxn02405_c), EC 2.7.7.38
   CTP + KDO => CMP-KDO + PPi + H+  (cytosol)
   Genes: lyj:FKV23_08795 or bth:BT_0745

15. sedoheptulose 7-phosphate isomerase (rxn13947_c), EC 5.3.1.28
   Sedoheptulose7-phosphate <=> D-Glycero-D-manno-heptose7-phosphate  (cytosol)
   Genes: btho:Btheta7330_02887

16. D-glycero-alpha-D-manno-heptose 7-phosphate aldose-ketose-isomerase (rxn16611_c), EC 5.3.1.28
   Sedoheptulose7-phosphate <=> (5R)-5-[(1R)-1-hydroxy-2-(phosphonatooxy)ethyl]-alpha-D-lyxopyranose  (cytosol)
   Genes: btho:Btheta7330_02887

17. ATP:D-glycero-alpha-D-manno-heptose 7-phosphate 1-phosphotransferase (rxn16612_c), EC 2.7.1.168
   (5R)-5-[(1R)-1-hydroxy-2-(phosphonatooxy)ethyl]-alpha-D-lyxopyranose + ATP <=> (5R)-5-[(1R)-1-hydroxy-2-(phosphonatooxy)ethyl]-1-O-phosphonato-alpha-D-lyxopyranose + ADP + H+  (cytosol)
   Genes: bth:BT_0474

18. D-Glycero-Alpha-D-Manno-Heptose 1,7-Bisphosphate 7-Phosphohydrolase (rxn16613_c), EC 3.1.3.83
   H2O + (5R)-5-[(1R)-1-hydroxy-2-(phosphonatooxy)ethyl]-1-O-phosphonato-alpha-D-lyxopyranose <=> 1-O-phosphonato-D-glycero-alpha-D-manno-heptopyranose + Phosphate  (cytosol)
   Genes: btho:Btheta7330_02885

19. Gtp:D-Glycero-Alpha-D-Manno-Heptose 1-Phosphate Guanylyltransferase (rxn16614_c), EC 2.7.7.71
   1-O-phosphonato-D-glycero-alpha-D-manno-heptopyranose + GTP <=> GDP-D-alpha-D-heptose + PPi  (cytosol)
   Genes: btho:Btheta7330_02886

20. D-Glycero-Beta-D-Manno-Heptose 1,7-Bisphosphate 7-Phosphohydrolase (rxn03919_c), EC 3.1.3.82
   D-Glycero-D-manno-heptose1-7-bisphosphate + H2O <=> D-Glycero-D-manno-heptose1-phosphate + Phosphate  (cytosol)
   Genes: btho:Btheta7330_02885

Genes: fbe:FF125_10320, bth:BT_1677, btho:Btheta7330_02993, btho:Btheta7330_01132, paeu:BN889_03330, bth:BT_3697, bth:BT_3336, bth:BT_4205, bth:BT_2747, hhl:Halha_2401, btho:Btheta7330_02886, bth:BT_0474, bth:BT_4321, btho:Btheta7330_02887, bth:BT_4206, dat:HRM2_18250, btho:Btheta7330_00889, btrh:F543_17070, btho:Btheta7330_02885, bth:BT_4207, lyj:FKV23_08795, bth:BT_0745, bth:BT_4004, bacc:BRDCF_p905